KBase model GCF_000590475.1: Transport, extracellular
Organism: Stutzerimonas stutzeri
4 reactions and 7 genes.
The model file names no subsystems; reactions are grouped by the subsystem or pathway that their identifiers have in BiGG, VMH, KEGG or MetaCyc, so a group may be only a fragment of its pathway.

reaction | equation | compartment | EC | gene rule | PMID
Na+/Proline-L symporter | L-Proline [extracellular space] + Na+ [extracellular space] <=> L-Proline [cytosol] + Na+ [cytosol] | several | - | CH92_RS05515 and CH92_RS05525 | -
calcium transport in/out via proton antiporter | Ca2+ [cytosol] + H+ [extracellular space] <=> Ca2+ [extracellular space] + H+ [cytosol] | several | 2.A.19.-.- | CH92_RS13415 | -
L-lactate reversible transport via proton symport | H+ [extracellular space] + L-Lactate [extracellular space] <=> H+ [cytosol] + L-Lactate [cytosol] | several | - | CH92_RS01770 and CH92_RS04440 | -
phosphate transport in/out via three Na+ symporter | Phosphate [extracellular space] + 3 Na+ [extracellular space] <=> Phosphate [cytosol] + 3 Na+ [cytosol] | several | 2.A.58.-.- | CH92_RS14695 and CH92_RS19720 | -

Genes: CH92_RS05515, CH92_RS05525, CH92_RS13415, CH92_RS01770, CH92_RS04440, CH92_RS14695, CH92_RS19720